Rubiscoshunt in an organism or community that the file does not name
Subsystem of PlantCoreMetabolism v1.3.0 (Toepfer-Lab/Metabolic_Plasticity_C4), a genome-scale metabolic model of an organism or community that the file does not name. It holds 14 reactions.

1. RIBULP3EPIM-RXN:ribulose phosphate 3-epimerase, EC 5.1.3.1
   RIBULOSE-5P <-> XYLULOSE-5-PHOSPHATE  (cytoplasm)

2. 3PGAREARR-RXN:Phosphoglycerate mutase, EC 5.4.2.1
   3-Phosphoglycerate <-> 2-PG  (cytoplasm)

3. 2PGADEHYDRAT-RXN:Phosphopyruvate hydratase, EC 4.2.1.11
   2-PG <-> H2O + PHOSPHO-ENOL-PYRUVATE  (cytoplasm)

4. PEPDEPHOS-RXN:Pyruvate kinase, EC 2.7.1.40
   0.85 H+ + PHOSPHO-ENOL-PYRUVATE + ADP -> Pyruvate + ATP  (cytoplasm)

5. RIBULOSE-BISPHOSPHATE-CARBOXYLASE-RXN:Ribulose-bisphosphate carboxylase, EC 4.1.1.39
   CARBON-DIOXIDE + D-RIBULOSE-15-P2 + H2O -> 2 H+ + 2 3-Phosphoglycerate  (plastid)

6. 3PGAREARR-RXN:Phosphoglycerate mutase, EC 5.4.2.1
   3-Phosphoglycerate <-> 2-PG  (plastid)

7. 2PGADEHYDRAT-RXN:Phosphopyruvate hydratase, EC 4.2.1.11
   2-PG <-> H2O + PHOSPHO-ENOL-PYRUVATE  (plastid)

8. PEPDEPHOS-RXN:Pyruvate kinase, EC 2.7.1.40
   PHOSPHO-ENOL-PYRUVATE + 0.9 H+ + ADP -> Pyruvate + ATP  (plastid)

9. 1TRANSKETO-RXN:Transketolase, EC 2.2.1.1
   Glyceraldehyde3-phosphate + D-SEDOHEPTULOSE-7-P <-> XYLULOSE-5-PHOSPHATE + RIBOSE_5P  (plastid)

10. RIB5PISOM-RXN:Ribose 5-phosphate epimerase, EC 5.3.1.6
   RIBOSE_5P <-> RIBULOSE-5P  (plastid)

11. RIBULP3EPIM-RXN:ribulose phosphate 3-epimerase, EC 5.1.3.1
   RIBULOSE-5P <-> XYLULOSE-5-PHOSPHATE  (plastid)

12. 2TRANSKETO-RXN:Transketolase, EC 2.2.1.1
   XYLULOSE-5-PHOSPHATE + ERYTHROSE-4P <-> FRUCTOSE-6P + Glyceraldehyde3-phosphate  (plastid)

13. TRANSALDOL-RXN:Transaldolase, EC 2.2.1.2
   Glyceraldehyde3-phosphate + D-SEDOHEPTULOSE-7-P <-> ERYTHROSE-4P + FRUCTOSE-6P  (plastid)

14. PHOSPHORIBULOKINASE-RXN:Phosphoribulokinase, EC 2.7.1.19
   RIBULOSE-5P + ATP -> D-RIBULOSE-15-P2 + 0.9 H+ + ADP  (plastid)